# Biosynthesis of secondary metabolites - Pseudomonas fitomaticsae (part 2 of 3)
KEGG pathway pfit01110
Organism: Pseudomonas fitomaticsae (Prokaryotes > Bacteria > other Gammaproteobacteria > Pseudomonas)
Genes are placed on KEGG's reference pathway by orthology. The organism may not use every step.

[Trehalose biosynthesis, D-glucose-1P => trehalose (module M00565, partly present)]
Step 3: Amylose <=> Starch (R02110, EC 2.4.1.18). Catalysed by 1,4-alpha-glucan branching enzyme: glgB (KJY40_14455).
Step 4: Starch <=> Maltodextrin. Starch + n H2O <=> (n+1) Maltodextrin (R11261, EC 3.2.1.68). Catalysed by isoamylase: glgX (KJY40_14500).
Step 5: Maltodextrin <=> 1-alpha-D-[(1->4)-alpha-D-Glucosyl](n-1)-alpha-D-glucopyranoside (R01824, EC 5.4.99.15). Catalysed by (1->4)-alpha-D-glucan 1-alpha-D-glucosylmutase: KJY40_14510.
Step 6: 1-alpha-D-[(1->4)-alpha-D-Glucosyl](n-1)-alpha-D-glucopyranoside <=> alpha,alpha-Trehalose. 1-alpha-D-[(1->4)-alpha-D-Glucosyl](n-1)-alpha-D-glucopyranoside + H2O <=> alpha,alpha-Trehalose + Maltodextrin (R11256, EC 3.2.1.141). Catalysed by maltooligosyltrehalose trehalohydrolase: treZ (KJY40_14520).

[Ornithine-ammonia cycle (module M00978, partly present)]
Step 1: Ammonia <=> L-Glutamine. ATP + L-Glutamate + Ammonia <=> ADP + Orthophosphate + L-Glutamine (R00253, EC 6.3.1.2). Catalysed by glutamine synthetase: glnA (KJY40_02695), KJY40_12110, KJY40_12445, KJY40_12530, KJY40_15460, KJY40_22905, KJY40_28965, KJY40_28975.
Step 2: L-Glutamine <=> Carbamoyl phosphate. 2 ATP + L-Glutamine + HCO3- + H2O <=> 2 ADP + Orthophosphate + L-Glutamate + Carbamoyl phosphate (R00575, EC 6.3.5.5). Catalysed by carbamoyl-phosphate synthase large subunit: carB (KJY40_04955), KJY40_20945; carbamoyl-phosphate synthase small subunit: carA (KJY40_04950).
Step 3: Carbamoyl phosphate <=> L-Citrulline. Carbamoyl phosphate + L-Ornithine <=> Orthophosphate + L-Citrulline (R01398, EC 2.1.3.3). Catalysed by ornithine carbamoyltransferase: KJY40_23540, argF (KJY40_24260).
Step 4: L-Citrulline <=> N-(L-Arginino)succinate. ATP + L-Citrulline + L-Aspartate <=> AMP + Diphosphate + N-(L-Arginino)succinate (R01954, EC 6.3.4.5). Catalysed by argininosuccinate synthase: KJY40_24210.
Step 5: N-(L-Arginino)succinate <=> L-Arginine. N-(L-Arginino)succinate <=> Fumarate + L-Arginine (R01086, EC 4.3.2.1). Catalysed by argininosuccinate lyase: argH (KJY40_15545), argH (KJY40_29355).
Step 6: L-Arginine <=> CO2 + Ammonia. Reaction R13308. No gene is listed for this step.

[Pantothenate biosynthesis, valine/L-aspartate => pantothenate (module M00119, partly present)]
Step 1: L-Valine <=> 3-Methyl-2-oxobutanoic acid. Reaction R01214 (KJY40_18065), as in step 5 of module M00019.
Step 2: 3-Methyl-2-oxobutanoic acid <=> 2-Dehydropantoate. 5,10-Methylenetetrahydrofolate + 3-Methyl-2-oxobutanoic acid + H2O <=> Tetrahydrofolate + 2-Dehydropantoate (R01226, EC 2.1.2.11). Catalysed by 3-methyl-2-oxobutanoate hydroxymethyltransferase: panB (KJY40_25780).
Step 3: 2-Dehydropantoate <=> (R)-Pantoate. (R)-Pantoate + NADP+ <=> 2-Dehydropantoate + NADPH + H+ (R02472, EC 1.1.1.169). Catalysed by 2-dehydropantoate 2-reductase: KJY40_20740, KJY40_23720.
Step 4: New starting compound: L-Aspartate <=> beta-Alanine. Reaction R00489. No gene is listed for this step.
Step 5: (R)-Pantoate + beta-Alanine <=> Pantothenate. ATP + (R)-Pantoate + beta-Alanine <=> AMP + Diphosphate + Pantothenate (R02473, EC 6.3.2.1). Catalysed by pantoate--beta-alanine ligase: panC (KJY40_25785).

[C10-C20 isoprenoid biosynthesis, bacteria (module M00364, partly present)]
Step 1: Dimethylallyl diphosphate + Isopentenyl diphosphate <=> Geranyl diphosphate. Dimethylallyl diphosphate + Isopentenyl diphosphate <=> Diphosphate + Geranyl diphosphate (R01658, EC 2.5.1.1). Catalysed by farnesyl diphosphate synthase: KJY40_10585; geranylgeranyl diphosphate synthase, type II: ispA (KJY40_26820).
Step 2: Geranyl diphosphate + Isopentenyl diphosphate <=> trans,trans-Farnesyl diphosphate. Geranyl diphosphate + Isopentenyl diphosphate <=> Diphosphate + trans,trans-Farnesyl diphosphate (R02003, EC 2.5.1.10). Catalysed by farnesyl diphosphate synthase: KJY40_10585; geranylgeranyl diphosphate synthase, type II: ispA.
Step 3: trans,trans-Farnesyl diphosphate + Isopentenyl diphosphate <=> Geranylgeranyl diphosphate. trans,trans-Farnesyl diphosphate + Isopentenyl diphosphate <=> Diphosphate + Geranylgeranyl diphosphate (R02061, EC 2.5.1.29). Catalysed by geranylgeranyl diphosphate synthase, type II: ispA.

[Further reactions]
- 3-Oxo-OPC8-CoA <=> OPC6-CoA. OPC6-CoA + Acetyl-CoA <=> CoA + 3-Oxo-OPC8-CoA (R07891, EC 2.3.1.16). Catalysed by acetyl-CoA acyltransferase: fadA (KJY40_19975), KJY40_21135.
- 3-Oxo-OPC6-CoA <=> OPC4-CoA. OPC4-CoA + Acetyl-CoA <=> CoA + 3-Oxo-OPC6-CoA (R07895, EC 2.3.1.16). Catalysed by acetyl-CoA acyltransferase: fadA, KJY40_21135.
- 3-Oxo-OPC4-CoA <=> (+)-7-Isojasmonic acid CoA. (+)-7-Isojasmonic acid CoA + Acetyl-CoA <=> CoA + 3-Oxo-OPC4-CoA (R07899, EC 2.3.1.16). Catalysed by acetyl-CoA acyltransferase: fadA, KJY40_21135.
- Acetyl-CoA <=> Acetoacetyl-CoA. 2 Acetyl-CoA <=> CoA + Acetoacetyl-CoA (R00238, EC 2.3.1.16, 2.3.1.9). Catalysed by acetyl-CoA C-acetyltransferase: KJY40_04370, KJY40_10045, KJY40_12190, KJY40_15625; acetyl-CoA acyltransferase: fadA, KJY40_21135.
- (S)-3-Hydroxy-3-methylglutaryl-CoA <=> (R)-Mevalonate. (R)-Mevalonate + CoA + 2 NADP+ <=> (S)-3-Hydroxy-3-methylglutaryl-CoA + 2 NADPH + 2 H+ (R02082, EC 1.1.1.34). Catalysed by hydroxymethylglutaryl-CoA reductase (NADPH): KJY40_24520.
- trans-Anhydromevalonate 5-phosphate <=> Isopentenyl phosphate. trans-Anhydromevalonate 5-phosphate <=> Isopentenyl phosphate + CO2 (R12895, EC 4.1.1.126). Catalysed by flavin prenyltransferase: ubiX.
- 1,4-Dihydroxy-2-naphthoyl-CoA <=> 1,4-Dihydroxy-2-naphthoate. 1,4-Dihydroxy-2-naphthoyl-CoA + H2O <=> 1,4-Dihydroxy-2-naphthoate + CoA (R07262, EC 3.1.2.28). Catalysed by 1,4-dihydroxy-2-naphthoyl-CoA hydrolase: KJY40_22640.
- 2-Phosphoglycolate <=> Glycolate. 2-Phosphoglycolate + H2O <=> Glycolate + Orthophosphate (R01334, EC 3.1.3.18). Catalysed by phosphoglycolate phosphatase: KJY40_01430, KJY40_21740, KJY40_27440.
- Glycolate + Oxygen <=> Glyoxylate + Hydrogen peroxide (R00475, EC 1.1.3.15). Catalysed by glycolate dehydrogenase FAD-linked subunit: glcD (KJY40_12940); glycolate dehydrogenase FAD-binding subunit: glcE (KJY40_12935); glycolate dehydrogenase iron-sulfur subunit: glcF (KJY40_12930).
- Hydrogen peroxide <=> Oxygen. 2 Hydrogen peroxide <=> Oxygen + 2 H2O (R00009, EC 1.11.1.6). Catalysed by catalase: katE (KJY40_01300), KJY40_13075, KJY40_13490, KJY40_18895, katB (KJY40_26175), KJY40_27070.
- Glyoxylate + L-Glutamate <=> 2-Oxoglutarate + Glycine. Glycine + 2-Oxoglutarate <=> Glyoxylate + L-Glutamate (R00372, EC 2.6.1.-). Catalysed by 2-aminoadipate transaminase: KJY40_09915.
- Glycine <=> L-Serine. 5,10-Methylenetetrahydrofolate + Glycine + H2O <=> Tetrahydrofolate + L-Serine (R00945, EC 2.1.2.1). Catalysed by glycine hydroxymethyltransferase: KJY40_26130, KJY40_27925.
- Hydroxypyruvate <=> D-Glycerate. D-Glycerate + NAD+ <=> Hydroxypyruvate + NADH + H+ (R01388, EC 1.1.1.29, 1.1.1.81). Catalysed by glycerate dehydrogenase: KJY40_25220; glyoxylate/hydroxypyruvate/2-ketogluconate reductase: KJY40_05815; glyoxylate/hydroxypyruvate reductase: KJY40_20125.
- Hydroxypyruvate <=> D-Glycerate. D-Glycerate + NADP+ <=> Hydroxypyruvate + NADPH + H+ (R01392, EC 1.1.1.79, 1.1.1.81). Catalysed by glyoxylate/hydroxypyruvate/2-ketogluconate reductase: KJY40_05815; glyoxylate/hydroxypyruvate reductase: KJY40_20125.
- Glycine <=> Ammonia. Glycine + Tetrahydrofolate + NAD+ <=> 5,10-Methylenetetrahydrofolate + Ammonia + CO2 + NADH + H+ (R01221, EC 1.4.1.27). Catalysed by glycine cleavage system P protein (glycine dehydrogenase): gcvP (KJY40_23565), KJY40_29065; dihydrolipoyl dehydrogenase: lpdA (KJY40_00765), lpdA (KJY40_09415), lpdA (KJY40_18060); glycine cleavage system T protein (aminomethyltransferase): gcvT (KJY40_23575), gcvT (KJY40_29075); glycine cleavage system H protein: gcvH (KJY40_23560), gcvH (KJY40_29070).
- Demethylmenaquinol <=> Menaquinol. Demethylmenaquinol + S-Adenosyl-L-methionine <=> Menaquinol + S-Adenosyl-L-homocysteine (R09736, EC 2.1.1.163). Catalysed by demethylmenaquinone methyltransferase / 2-methoxy-6-polyprenyl-1,4-benzoquinol methylase: ubiE.
- D-Fructose 6-phosphate <=> D-Mannose 6-phosphate. D-Mannose 6-phosphate <=> D-Fructose 6-phosphate (R00772, EC 5.3.1.8). Catalysed by mannose-1-phosphate guanylyltransferase / mannose-6-phosphate isomerase: KJY40_00820, KJY40_05880.
- D-Mannose 6-phosphate <=> D-Mannose 1-phosphate (R01818, EC 5.4.2.8). Catalysed by phosphomannomutase / phosphoglucomutase: KJY40_00120.
- D-Mannose 1-phosphate <=> GDP-mannose. GTP + D-Mannose 1-phosphate <=> Diphosphate + GDP-mannose (R00885, EC 2.7.7.13). Catalysed by mannose-1-phosphate guanylyltransferase / mannose-6-phosphate isomerase: KJY40_00820, KJY40_05880.
- L-Galactose <=> L-Galactono-1,4-lactone. L-Galactose + NAD+ <=> L-Galactono-1,4-lactone + NADH + H+ (R07675, EC 1.1.1.122). Catalysed by D-threo-aldose 1-dehydrogenase: KJY40_18195.
- Anthraniloyl-CoA <=> 2-Methylquinolin-4-ol. Anthraniloyl-CoA + 2 Malonyl-CoA <=> 2-Methylquinolin-4-ol + 3 CO2 + 3 CoA (R12049, EC 2.3.1.-). Catalysed by acyl carrier protein: KJY40_03185, KJY40_03190, acpP (KJY40_21700).
- Indoleglycerol phosphate <=> Indole. Indoleglycerol phosphate <=> Indole + D-Glyceraldehyde 3-phosphate (R02340, EC 4.2.1.20). Catalysed by tryptophan synthase alpha chain: trpA; tryptophan synthase beta chain: trpB.
- L-Methionine <=> S-Adenosyl-L-methionine. Orthophosphate + Diphosphate + S-Adenosyl-L-methionine <=> ATP + L-Methionine + H2O (R00177, EC 2.5.1.6). Catalysed by S-adenosylmethionine synthetase: metK (KJY40_28285).
- L-4-Hydroxyphenylglycine + L-Arginine + L-Serine <=> Nocardicin G. 5 ATP + 3 L-4-Hydroxyphenylglycine + L-Arginine + L-Serine + H2O <=> 5 AMP + 5 Diphosphate + Nocardicin G + L-4-Hydroxyphenylglycyl-L-arginine (R10880). Catalysed by MbtH protein: KJY40_13110, KJY40_20310.
- 2-[(2-Aminoethylcarbamoyl)methyl]-2-hydroxybutanedioate <=> 2-[(L-Alanin-3-ylcarbamoyl)methyl]-3-(2-aminoethylcarbamoyl)-2-hydroxypropanoate. ATP + 2-[(2-Aminoethylcarbamoyl)methyl]-2-hydroxybutanedioate + L-2,3-Diaminopropanoate <=> AMP + Diphosphate + 2-[(L-Alanin-3-ylcarbamoyl)methyl]-3-(2-aminoethylcarbamoyl)-2-hydroxypropanoate (R12311, EC 6.3.2.55). Catalysed by 2-[(L-alanin-3-ylcarbamoyl)methyl]-3-(2-aminoethylcarbamoyl)-2-hydroxypropanoate/diaminobutyryl-citryl-ethanolamine synthase: KJY40_15385.
- 2-[(L-Alanin-3-ylcarbamoyl)methyl]-3-(2-aminoethylcarbamoyl)-2-hydroxypropanoate <=> Staphyloferrin B. ATP + 2-[(L-Alanin-3-ylcarbamoyl)methyl]-3-(2-aminoethylcarbamoyl)-2-hydroxypropanoate + 2-Oxoglutarate <=> AMP + Diphosphate + Staphyloferrin B (R12312, EC 6.3.2.56). Catalysed by staphyloferrin B/achromobactin synthase: KJY40_15375.
- N6-Hydroxy-L-lysine <=> N6-Acetyl-N6-hydroxy-L-lysine. Acetyl-CoA + N6-Hydroxy-L-lysine <=> CoA + N6-Acetyl-N6-hydroxy-L-lysine (R03168, EC 2.3.1.102). Catalysed by acetyl CoA:N6-hydroxylysine acetyl transferase: KJY40_20370.
- L-Arogenate <=> L-Phenylalanine. L-Arogenate <=> L-Phenylalanine + H2O + CO2 (R00691, EC 4.2.1.51, 4.2.1.91). Catalysed by cyclohexadienyl dehydratase: KJY40_19670; chorismate mutase / prephenate dehydratase: pheA.
- 3-Dehydroshikimate <=> 3,4-Dihydroxybenzoate. 3-Dehydroshikimate <=> 3,4-Dihydroxybenzoate + H2O (R01627, EC 4.2.1.118). Catalysed by 3-dehydroshikimate dehydratase: KJY40_26280.
- L-Glutamate + L-Cysteine => gamma-L-Glutamyl-L-cysteine. ATP + L-Glutamate + L-Cysteine <=> ADP + Orthophosphate + gamma-L-Glutamyl-L-cysteine (R00894, EC 6.3.2.2). Catalysed by glutamate---cysteine ligase: gshA (KJY40_02265).
- trans,trans-Farnesyl diphosphate <=> di-trans,poly-cis-Undecaprenyl diphosphate. trans,trans-Farnesyl diphosphate + 8 Isopentenyl diphosphate <=> di-trans,poly-cis-Undecaprenyl diphosphate + 8 Diphosphate (R06447, EC 2.5.1.31). Catalysed by undecaprenyl diphosphate synthase: uppS (KJY40_06705).
- trans,trans-Farnesyl diphosphate <=> all-trans-Octaprenyl diphosphate. trans,trans-Farnesyl diphosphate + 5 Isopentenyl diphosphate <=> all-trans-Octaprenyl diphosphate + 5 Diphosphate (R09248, EC 2.5.1.90). Catalysed by octaprenyl-diphosphate synthase: KJY40_26050.
- Acyl-carrier protein + Malonyl-CoA <=> Malonyl-[acyl-carrier protein]. Malonyl-CoA + Acyl-carrier protein <=> CoA + Malonyl-[acyl-carrier protein] (R01626, EC 2.3.1.39). Catalysed by [acyl-carrier-protein] S-malonyltransferase: fabD (KJY40_21710).
- Acetyl-CoA <=> Malonyl-CoA. ATP + Acetyl-CoA + HCO3- <=> ADP + Orthophosphate + Malonyl-CoA (R00742, EC 6.4.1.2). Catalysed by acetyl-CoA carboxylase, biotin carboxylase subunit: accC (KJY40_04170); acetyl-CoA carboxylase carboxyl transferase subunit alpha: KJY40_06765; acetyl-CoA carboxylase carboxyl transferase subunit beta: accD (KJY40_10890); acetyl-CoA carboxylase biotin carboxyl carrier protein: KJY40_04175.
- Acetaldehyde <=> Acetate. Acetaldehyde + NAD+ + H2O <=> Acetate + NADH + H+ (R00710, EC 1.2.1.3). Catalysed by aldehyde dehydrogenase (NAD+): KJY40_13070; alcohol / (R,R)-butanediol / aldehyde dehydrogenase: KJY40_17520.
- Acetate <=> Acetyl-CoA. ATP + Acetate + CoA <=> AMP + Diphosphate + Acetyl-CoA (R00235, EC 6.2.1.1). Catalysed by acetyl-CoA synthetase: KJY40_15635, acs (KJY40_23075), acs (KJY40_25795).
- Propanoyl-CoA + Acetyl-CoA <=> 2-Methylacetoacetyl-CoA. Propanoyl-CoA + Acetyl-CoA <=> CoA + 2-Methylacetoacetyl-CoA (R00927, EC 2.3.1.16). Catalysed by acetyl-CoA acyltransferase: fadA, KJY40_21135.
- cis-beta-D-Glucosyl-2-hydroxycinnamate <=> cis-2-Hydroxycinnamate. cis-beta-D-Glucosyl-2-hydroxycinnamate + H2O <=> cis-2-Hydroxycinnamate + D-Glucose (R04998, EC 3.2.1.21). Catalysed by beta-glucosidase: bglX (KJY40_07650).
- Acetaldehyde <=> Acetate. Acetaldehyde + NADP+ + H2O <=> Acetate + NADPH + H+ (R00711, EC 1.2.1.-). Catalysed by aldehyde dehydrogenase: KJY40_26700.
- Malonyl-CoA <=> Dodecanoyl-[acyl-carrier protein]. Malonyl-CoA + Acetyl-CoA <=> Dodecanoyl-[acyl-carrier protein] (R11671). Catalysed by 3-oxoacyl-[acyl-carrier protein] reductase: KJY40_03110, KJY40_04365, KJY40_10125, fabG (KJY40_21705), KJY40_24150; enoyl-[acyl-carrier protein] reductase I: KJY40_12715; [acyl-carrier-protein] S-malonyltransferase: fabD.
- 4-Hydroxybenzoyl-CoA <=> 4-Hydroxybenzoate. 4-Hydroxybenzoyl-CoA + H2O <=> 4-Hydroxybenzoate + CoA (R01301, EC 3.1.2.23). Catalysed by 4-hydroxybenzoyl-CoA thioesterase: ybgC (KJY40_23640).
- L-Aspartate <=> Oxaloacetate. L-Aspartate + 2-Oxoglutarate <=> Oxaloacetate + L-Glutamate (R00355, EC 2.6.1.1). Catalysed by aspartate aminotransferase: KJY40_08840.
- Oxaloacetate <=> Phosphoenolpyruvate. ATP + Oxaloacetate <=> ADP + Phosphoenolpyruvate + CO2 (R00341, EC 4.1.1.49). Catalysed by phosphoenolpyruvate carboxykinase (ATP): KJY40_02315.
- Pyruvate <=> Phosphoenolpyruvate. ATP + Pyruvate + H2O <=> AMP + Phosphoenolpyruvate + Orthophosphate (R00199, EC 2.7.9.2). Catalysed by pyruvate, water dikinase: ppsA (KJY40_10210).
- Pyruvate <=> Phosphoenolpyruvate. ATP + Pyruvate <=> ADP + Phosphoenolpyruvate (R00200, EC 2.7.1.40). Catalysed by pyruvate kinase: pyk (KJY40_09300), pyk (KJY40_22150), pyk (KJY40_23875).
- Pyruvate <=> Acetyl-CoA. Pyruvate + CoA + NAD+ <=> Acetyl-CoA + CO2 + NADH + H+ (R00209, EC 1.2.1.104). Catalysed by pyruvate dehydrogenase E1 component: aceE (KJY40_03310); dihydrolipoyl dehydrogenase: lpdA; pyruvate dehydrogenase E2 component (dihydrolipoyllysine-residue acetyltransferase): aceF (KJY40_03305).
- 4-Coumarate <=> 4-Hydroxystyrene. 4-Coumarate <=> 4-Hydroxystyrene + CO2 (R02952, EC 4.1.1.102). Catalysed by flavin prenyltransferase: ubiX.
- Sinapyl alcohol <=> Syringyl lignin (R03919, EC 1.11.1.21). Catalysed by catalase-peroxidase: katG (KJY40_12840).
- Dopamine <=> 3,4-Dihydroxyphenylacetaldehyde. Dopamine + H2O + Oxygen <=> 3,4-Dihydroxyphenylacetaldehyde + Ammonia + Hydrogen peroxide (R04300, EC 1.4.3.4). Catalysed by monoamine oxidase: KJY40_28370.
- L-Tyrosine <=> 3,4-Dihydroxy-L-phenylalanine. L-Tyrosine + Oxygen <=> 3,4-Dihydroxy-L-phenylalanine + H2O (R00731, EC 1.14.18.1). Catalysed by tyrosinase: KJY40_18035.
- L-Tyrosine <=> 3-(4-Hydroxyphenyl)pyruvate. L-Tyrosine + 2-Oxoglutarate <=> 3-(4-Hydroxyphenyl)pyruvate + L-Glutamate (R00734, EC 2.6.1.1, 2.6.1.57, 2.6.1.9). Catalysed by aspartate aminotransferase: KJY40_08840; histidinol-phosphate aminotransferase: KJY40_05510, KJY40_21030; aromatic-amino-acid transaminase: KJY40_10750.
- Tyramine <=> Dopamine. Tyramine + Oxygen + NADH + H+ <=> Dopamine + NAD+ + H2O (R02383, EC 1.14.18.1). Catalysed by tyrosinase: KJY40_18035.
- Coniferyl alcohol <=> Guaiacyl lignin (R02596, EC 1.11.1.21). Catalysed by catalase-peroxidase: katG.
- 4-Coumaryl alcohol <=> p-Hydroxyphenyl lignin (R04007, EC 1.11.1.21). Catalysed by catalase-peroxidase: katG.
- Dimethylallyl diphosphate <=> tRNA containing 6-isopentenyladenosine. Dimethylallyl diphosphate + tRNA adenine <=> Diphosphate + tRNA containing 6-isopentenyladenosine (R01122, EC 2.5.1.75). Catalysed by tRNA dimethylallyltransferase: miaA (KJY40_03675).
- Dimethylallyl diphosphate <=> 1-Hydroxy-2-methyl-2-butenyl 4-diphosphate. Dimethylallyl diphosphate + 2 Oxidized ferredoxin + H2O <=> 1-Hydroxy-2-methyl-2-butenyl 4-diphosphate + 2 Reduced ferredoxin + 2 H+ (R08210, EC 1.17.7.4). Catalysed by 4-hydroxy-3-methylbut-2-en-1-yl diphosphate reductase: ispH.
- Menaquinone <=> Menaquinol. Menaquinone + H+ + NADH <=> Menaquinol + NAD+ (R02964, EC 1.6.5.2). Catalysed by NAD(P)H dehydrogenase (quinone): KJY40_18255, KJY40_21920; NAD(P)H dehydrogenase (quinone): KJY40_11625, wrbA (KJY40_22765).
- 2,3-Dihydroxybenzoate <=> Enterochelin. 6 ATP + 3 2,3-Dihydroxybenzoate + 3 L-Serine <=> Enterochelin + 6 AMP + 6 Diphosphate (R07644, EC 6.3.2.14). Catalysed by enterobactin synthetase component D / holo-[acyl-carrier protein] synthase: KJY40_22830.
- Phylloquinol <=> Phylloquinone. Phylloquinone + NADH + H+ <=> Phylloquinol + NAD+ (R03816, EC 1.6.5.2). Catalysed by NAD(P)H dehydrogenase (quinone): KJY40_18255, KJY40_21920; NAD(P)H dehydrogenase (quinone): KJY40_11625, wrbA.
- L-Valine <=> 3-Methyl-2-oxobutanoic acid. L-Valine + Pyruvate <=> 3-Methyl-2-oxobutanoic acid + L-Alanine (R01215, EC 2.6.1.66). Catalysed by alanine-synthesizing transaminase: KJY40_20625.
- L-Valine <=> 3-Methyl-2-oxobutanoic acid. L-Valine + H2O + NAD+ <=> 3-Methyl-2-oxobutanoic acid + Ammonia + NADH + H+ (R01434, EC 1.4.1.9). Catalysed by leucine dehydrogenase: KJY40_05715.
- L-Isoleucine <=> (S)-3-Methyl-2-oxopentanoic acid. L-Isoleucine + NAD+ + H2O <=> (S)-3-Methyl-2-oxopentanoic acid + Ammonia + NADH + H+ (R02196, EC 1.4.1.9). Catalysed by leucine dehydrogenase: KJY40_05715.
- 2-Oxoglutarate <=> Succinyl-CoA. 2-Oxoglutarate + CoA + NAD+ <=> Succinyl-CoA + CO2 + NADH + H+ (R08549, EC 1.2.1.105). Catalysed by 2-oxoglutarate dehydrogenase E1 component: KJY40_09405; dihydrolipoyl dehydrogenase: lpdA; 2-oxoglutarate dehydrogenase E2 component (dihydrolipoamide succinyltransferase): odhB (KJY40_09410).
- L-Glutamate <=> 2-Oxoglutarate. 2 L-Glutamate + NADP+ <=> L-Glutamine + 2-Oxoglutarate + NADPH + H+ (R00114, EC 1.4.1.13). Catalysed by glutamate synthase (NADPH) large chain: gltB (KJY40_03035); glutamate synthase (NADPH) small chain: KJY40_03040.
- L-Glutamate <=> L-Glutamyl 5-phosphate. ATP + L-Glutamate <=> ADP + L-Glutamyl 5-phosphate (R00239, EC 2.7.2.11). Catalysed by glutamate 5-kinase: KJY40_26030.
- L-Glutamate <=> N-Acetyl-L-glutamate. Acetyl-CoA + L-Glutamate <=> CoA + N-Acetyl-L-glutamate (R00259, EC 2.3.1.1). Catalysed by glutamate N-acetyltransferase / amino-acid N-acetyltransferase: argJ (KJY40_23745); amino-acid N-acetyltransferase: argA (KJY40_29030).
- N-Acetyl-L-glutamate <=> N-Acetyl-L-glutamate 5-phosphate. ATP + N-Acetyl-L-glutamate <=> ADP + N-Acetyl-L-glutamate 5-phosphate (R02649, EC 2.7.2.8). Catalysed by acetylglutamate kinase: argB (KJY40_00125).
- L-Glutamate + L-Aspartate 4-semialdehyde <=> 2-Oxoglutarate + L-2,4-Diaminobutanoate (R06977, EC 2.6.1.76). Catalysed by diaminobutyrate-2-oxoglutarate transaminase: KJY40_15405, KJY40_20315.
- Uroporphyrinogen I <=> Coproporphyrinogen I. Uroporphyrinogen I <=> Coproporphyrinogen I + 4 CO2 (R04972, EC 4.1.1.37). Catalysed by uroporphyrinogen decarboxylase: hemE.
- Protoporphyrin <=> Magnesium protoporphyrin. ATP + Protoporphyrin + Magnesium cation + H2O <=> ADP + Orthophosphate + Magnesium protoporphyrin + 2 H+ (R03877, EC 6.6.1.1). Catalysed by magnesium chelatase subunit I: KJY40_16220.
- Heme <=> Heme O. Heme + H2O + trans,trans-Farnesyl diphosphate <=> Heme O + Diphosphate (R07411, EC 2.5.1.141). Catalysed by heme o synthase: KJY40_01325, cyoE (KJY40_24890).
- Heme O <=> Heme A. Heme O + H2O + 2 Acceptor <=> Heme A + 2 Reduced acceptor (R07412, EC 1.17.99.9). Catalysed by heme a synthase: KJY40_01330.
- Heme <=> Biliverdin-IX-delta. Heme + 3 Reduced acceptor + 3 Oxygen <=> Biliverdin-IX-delta + CO + Fe2+ + 3 Acceptor + 3 H2O (R11816, EC 1.14.99.58). Catalysed by heme oxygenase (biliverdin-IX-beta and delta-forming): KJY40_23500; heme oxygenase (biliverdin-IX-beta and delta-forming): KJY40_24145.
- 3-Phospho-D-glycerate <=> 3-Phospho-D-glyceroyl phosphate. ATP + 3-Phospho-D-glycerate <=> ADP + 3-Phospho-D-glyceroyl phosphate (R01512, EC 2.7.2.3). Catalysed by phosphoglycerate kinase: KJY40_28265.
- 3-Phospho-D-glycerate <=> 3-Phosphonooxypyruvate. 3-Phospho-D-glycerate + NAD+ <=> 3-Phosphonooxypyruvate + NADH + H+ (R01513, EC 1.1.1.95). Catalysed by D-3-phosphoglycerate dehydrogenase / 2-oxoglutarate reductase: serA (KJY40_28880).
- Glycine <=> Hydrogen cyanide. Glycine + 2 Acceptor <=> Hydrogen cyanide + CO2 + 2 Reduced acceptor (R05704, EC 1.4.99.5). Catalysed by hydrogen cyanide synthase HcnA: hcnA (KJY40_18160); hydrogen cyanide synthase HcnB: hcnB (KJY40_18155); hydrogen cyanide synthase HcnC: hcnC (KJY40_18150).
- L-Serine <=> Pyruvate. L-Serine <=> Pyruvate + Ammonia (R00220, EC 4.3.1.17, 4.3.1.19). Catalysed by L-serine dehydratase: KJY40_05740, KJY40_23570, KJY40_28080; threonine dehydratase: KJY40_12960, ilvA (KJY40_14880), ilvA (KJY40_28850); L-serine/L-threonine ammonia-lyase: KJY40_18215.
- L-Serine <=> O-Phospho-L-serine. O-Phospho-L-serine + H2O <=> L-Serine + Orthophosphate (R00582, EC 3.1.3.3). Catalysed by phosphoserine phosphatase: serB (KJY40_03530); phosphoserine / homoserine phosphotransferase: thrH.
- O-Phospho-L-serine <=> 3-Phosphonooxypyruvate. O-Phospho-L-serine + 2-Oxoglutarate <=> 3-Phosphonooxypyruvate + L-Glutamate (R04173, EC 2.6.1.52). Catalysed by phosphoserine aminotransferase: serC (KJY40_21040).
- L-Serine <=> L-Cysteine. L-Serine + Hydrogen sulfide <=> L-Cysteine + H2O (R00891, EC 4.2.1.22). Catalysed by cystathionine beta-synthase: KJY40_16975.
- L-Serine <=> L-Cystathionine. L-Serine + L-Homocysteine <=> L-Cystathionine + H2O (R01290, EC 4.2.1.22). Catalysed by cystathionine beta-synthase: KJY40_16975.
- L-Cystathionine <=> L-Cysteine. L-Cystathionine + H2O <=> L-Cysteine + Ammonia + 2-Oxobutanoate (R01001, EC 4.4.1.1). Catalysed by cystathionine gamma-lyase: KJY40_16980.
- L-Cystathionine <=> L-Homocysteine. L-Cystathionine + H2O <=> L-Homocysteine + Ammonia + Pyruvate (R01286, EC 4.4.1.13). Catalysed by cysteine-S-conjugate beta-lyase: KJY40_15185.
- L-Homocysteine <=> L-Methionine. 5-Methyltetrahydrofolate + L-Homocysteine <=> Tetrahydrofolate + L-Methionine (R00946, EC 2.1.1.13). Catalysed by 5-methyltetrahydrofolate--homocysteine methyltransferase: metH (KJY40_16270).
- 2-(2'-Methylthio)ethylmalic acid <=> 3-(2'-Methylthio)ethylmalic acid (R08620, EC 4.2.1.170). Catalysed by 3-isopropylmalate/(R)-2-methylmalate dehydratase large subunit: leuC.
- 2-Oxo-5-methylthiopentanoic acid <=> Homomethionine. 2-Oxo-5-methylthiopentanoic acid + L-Amino acid <=> Homomethionine + 2-Oxo acid (R08622, EC 2.6.1.-). Catalysed by branched-chain amino acid aminotransferase: KJY40_18065.
- L-Homocysteine <=> L-Methionine. 5-Methyltetrahydropteroyltri-L-glutamate + L-Homocysteine <=> Tetrahydropteroyltri-L-glutamate + L-Methionine (R04405, EC 2.1.1.14). Catalysed by 5-methyltetrahydropteroyltriglutamate--homocysteine methyltransferase: metE (KJY40_24345).
- D-Glycerate <=> 2-Phospho-D-glycerate. D-Glycerate + ATP <=> 2-Phospho-D-glycerate + ADP (R08572, EC 2.7.1.165). Catalysed by glycerate 2-kinase: KJY40_15805; glycerate 2-kinase: KJY40_09305.
- 2-Phospho-D-glycerate <=> Phosphoenolpyruvate. 2-Phospho-D-glycerate <=> Phosphoenolpyruvate + H2O (R00658, EC 4.2.1.11). Catalysed by enolase 1/2/3: eno (KJY40_06785), eno (KJY40_22140).
- 2-Phospho-D-glycerate <=> 3-Phospho-D-glycerate (R01518, EC 5.4.2.12). Catalysed by 2,3-bisphosphoglycerate-independent phosphoglycerate mutase: gpmI (KJY40_02640), gpmI (KJY40_22125).
- Ammonia <=> Carbamoyl phosphate. ATP + Ammonia + HCO3- <=> ADP + Carbamoyl phosphate + H2O (R00150, EC 2.7.2.2). Catalysed by carbamate kinase: arcC (KJY40_23545).
- Ammonia <=> L-Glutamine. L-Glutamine + H2O <=> L-Glutamate + Ammonia (R00256, EC 3.5.1.2, 3.5.1.38, 6.3.5.5). Catalysed by glutaminase: glsB (KJY40_17650); carbamoyl-phosphate synthase large subunit: carB, KJY40_20945; carbamoyl-phosphate synthase small subunit: carA; glutamin-(asparagin-)ase: KJY40_11005.
- L-Proline <=> (S)-1-Pyrroline-5-carboxylate. L-Proline + NAD+ <=> (S)-1-Pyrroline-5-carboxylate + NADH + H+ (R01248, EC 1.5.1.2). Catalysed by pyrroline-5-carboxylate reductase: KJY40_28540.
- L-Proline <=> (S)-1-Pyrroline-5-carboxylate. L-Proline + NADP+ <=> (S)-1-Pyrroline-5-carboxylate + NADPH + H+ (R01251, EC 1.5.1.2). Catalysed by pyrroline-5-carboxylate reductase: KJY40_28540.
- L-Proline <=> (S)-1-Pyrroline-5-carboxylate. L-Proline + Quinone <=> (S)-1-Pyrroline-5-carboxylate + Hydroquinone (R01253, EC 1.5.5.2). Catalysed by RHH-type transcriptional regulator, proline utilization regulon repressor / proline dehydrogenase / delta 1-pyrroline-5-carboxylate dehydrogenase: putA (KJY40_03255).
- ATP + Glycerol <=> ADP + sn-Glycerol 3-phosphate (R00847, EC 2.7.1.30). Catalysed by glycerol kinase: glpK (KJY40_24285).
- Links D-Glyceraldehyde and D-Glycerate. D-Glyceraldehyde + NAD+ + H2O <=> D-Glycerate + NADH + H+ (R01752, EC 1.2.1.3). Catalysed by aldehyde dehydrogenase (NAD+): KJY40_13070.
- Links Triacylglycerol and 1,2-Diacyl-sn-glycerol. Triacylglycerol + H2O <=> 1,2-Diacyl-sn-glycerol + Fatty acid (R02250, EC 3.1.1.3). Catalysed by triacylglycerol lipase: KJY40_03925, KJY40_16060.
- CDP-diacylglycerol <=> Phosphatidylserine. CDP-diacylglycerol + L-Serine <=> CMP + Phosphatidylserine (R01800, EC 2.7.8.8). Catalysed by CDP-diacylglycerol---serine O-phosphatidyltransferase: pssA (KJY40_15665); CDP-diacylglycerol---serine O-phosphatidyltransferase: pssA (KJY40_25650).
- Phosphatidylserine <=> Phosphatidylethanolamine. Phosphatidylserine <=> Phosphatidylethanolamine + CO2 (R02055, EC 4.1.1.65). Catalysed by phosphatidylserine decarboxylase: psd (KJY40_03545).
- Phosphatidate <=> CDP-diacylglycerol. CTP + Phosphatidate <=> Diphosphate + CDP-diacylglycerol (R01799, EC 2.7.7.41). Catalysed by phosphatidate cytidylyltransferase: KJY40_00390, KJY40_06710.
- CDP-diacylglycerol <=> Phosphatidylcholine. CDP-diacylglycerol + Choline <=> CMP + Phosphatidylcholine (R05794, EC 2.7.8.24). Catalysed by phosphatidylcholine synthase: KJY40_12275.
- Phosphatidate <=> 1-Acyl-sn-glycerol 3-phosphate. Phosphatidate + CoA <=> 1-Acyl-sn-glycerol 3-phosphate + Acyl-CoA (R02241, EC 2.3.1.51). Catalysed by 1-acyl-sn-glycerol-3-phosphate acyltransferase: KJY40_01000, KJY40_10065.
- 1,2-Diacyl-sn-glycerol <=> Phosphatidate. ATP + 1,2-Diacyl-sn-glycerol <=> ADP + Phosphatidate (R02240, EC 2.7.1.107). Catalysed by diacylglycerol kinase (ATP): KJY40_07100.
- ADP <=> ATP. ATP + NDP <=> ADP + Nucleoside triphosphate (R00331, EC 2.7.4.6). Catalysed by nucleoside-diphosphate kinase: ndk (KJY40_24675).
- L-Glutamate 5-semialdehyde <=> L-Glutamyl 5-phosphate. L-Glutamate 5-semialdehyde + Orthophosphate + NADP+ <=> L-Glutamyl 5-phosphate + NADPH + H+ (R03313, EC 1.2.1.41). Catalysed by glutamate-5-semialdehyde dehydrogenase: KJY40_17645, KJY40_26620.
- N-Acetyl-L-glutamate 5-semialdehyde <=> N-Acetyl-L-glutamate 5-phosphate. N-Acetyl-L-glutamate 5-semialdehyde + Orthophosphate + NADP+ <=> N-Acetyl-L-glutamate 5-phosphate + NADPH + H+ (R03443, EC 1.2.1.38). Catalysed by N-acetyl-gamma-glutamyl-phosphate reductase: argC (KJY40_27360).
